BiGGr 562_64249: Transport, Outer Membrane Porin (part 2 of 2)
Organism: Escherichia coli (genome 562.64249)
268 reactions and 9 genes.
The model file names no subsystems; reactions are grouped by the subsystem or pathway that their identifiers have in BiGG, VMH, KEGG or MetaCyc, so a group may be only a fragment of its pathway.

- N-acetyl-D-glucosamine [extracellular space] <-> N-acetyl-D-glucosamine [periplasm]. N-Acetyl-D-glucosamine transport via diffusion (extracellular to periplasm), encoded by PAGKAEPF_04246 or PAGKAEPF_00440 or PAGKAEPF_00838 or PAGKAEPF_01708.
- L-methionine [extracellular space] <-> L-methionine [periplasm]. L-methionine transport via diffusion (extracellular to periplasm), encoded by PAGKAEPF_04246 or PAGKAEPF_00440 or PAGKAEPF_00838 or PAGKAEPF_01708.
- D-mannitol [extracellular space] <-> D-mannitol [periplasm]. mannitol transport via diffusion (extracellular to periplasm), encoded by PAGKAEPF_00838 or PAGKAEPF_01708 or PAGKAEPF_04246 or PAGKAEPF_00440.
- D-glucopyranose 6-phosphate(2-) [extracellular space] <-> D-glucopyranose 6-phosphate(2-) [periplasm]. glucose 6-phosphate transport via diffusion (extracellular to periplasm), encoded by PAGKAEPF_04246 or PAGKAEPF_00440 or PAGKAEPF_00838 or PAGKAEPF_01708.
- sodium(1+) [extracellular space] <-> sodium(1+) [periplasm]. sodium transport via diffusion (extracellular to periplasm), encoded by PAGKAEPF_04246 or PAGKAEPF_00440 or PAGKAEPF_00838 or PAGKAEPF_01708.
- molybdate [extracellular space] <-> molybdate [periplasm]. molybdate transport via diffusion (extracellular to periplasm), encoded by PAGKAEPF_04246 or PAGKAEPF_00440 or PAGKAEPF_00838 or PAGKAEPF_01708.
- nickel(2+) [extracellular space] <-> nickel(2+) [periplasm]. nickel transport via diffusion (extracellular to periplasm), encoded by PAGKAEPF_04246 or PAGKAEPF_00440 or PAGKAEPF_00838 or PAGKAEPF_01708.
- nicotinate [extracellular space] <-> nicotinate [periplasm]. Nicotinic acid transport via diffusion (extracellular to periplasm), encoded by PAGKAEPF_04246 or PAGKAEPF_00440 or PAGKAEPF_00838 or PAGKAEPF_01708.
- ammonium [extracellular space] <-> ammonium [periplasm]. ammonia transport via diffusion (extracellular to periplasm), encoded by PAGKAEPF_00838 or PAGKAEPF_01708 or PAGKAEPF_04246 or PAGKAEPF_00440.
- hydrogen peroxide [extracellular space] <-> hydrogen peroxide [periplasm]. hydrogen peroxide transport via diffusion (external), encoded by PAGKAEPF_04246 or PAGKAEPF_00440 or PAGKAEPF_00838 or PAGKAEPF_01708.
- adenine [extracellular space] <-> adenine [periplasm]. adenine transport via diffusion (extracellular to periplasm), encoded by PAGKAEPF_04246 or PAGKAEPF_00440 or PAGKAEPF_00838 or PAGKAEPF_01708.
- arsenite(3-) [extracellular space] <-> arsenite(3-) [periplasm]. arsenite transport via diffusion (extracellular to periplasm), encoded by PAGKAEPF_04246 or PAGKAEPF_00440 or PAGKAEPF_00838 or PAGKAEPF_01708.
- agmatinium(2+) [extracellular space] <-> agmatinium(2+) [periplasm]. agmatine transport via diffusion (extracellular to periplasm), encoded by PAGKAEPF_04246 or PAGKAEPF_00440 or PAGKAEPF_00838 or PAGKAEPF_01708.
- L-alanine [extracellular space] <-> L-alanine [periplasm]. L-alanine transport via diffusion (extracellular to periplasm), encoded by PAGKAEPF_04246 or PAGKAEPF_00838 or PAGKAEPF_01708 or PAGKAEPF_00440.
- beta-alanine [extracellular space] <-> beta-alanine [periplasm]. beta-alanine transport via diffusion (extracellular to periplasm), encoded by PAGKAEPF_04246 or PAGKAEPF_00440 or PAGKAEPF_00838 or PAGKAEPF_01708.
- D-alanine [extracellular space] <-> D-alanine [periplasm]. D-Alanine transport via diffusion (extracellular to periplasm), encoded by PAGKAEPF_04246 or PAGKAEPF_00440 or PAGKAEPF_00838 or PAGKAEPF_01708.
- 2-(alpha-D-mannosyl)-D-glycerate [extracellular space] <-> 2-(alpha-D-mannosyl)-D-glycerate [periplasm]. 2-O-alpha-mannosyl-D-glycerate transport via diffusion (extracellular to periplasm), encoded by PAGKAEPF_04246 or PAGKAEPF_00440 or PAGKAEPF_00838 or PAGKAEPF_01708.
- adenosine 5'-monophosphate(2-) [extracellular space] <-> adenosine 5'-monophosphate(2-) [periplasm]. AMP transport via diffusion (extracellular to periplasm), encoded by PAGKAEPF_01708 or PAGKAEPF_04246 or PAGKAEPF_00440 or PAGKAEPF_00838.
- D-fructofuranuronate [extracellular space] <-> D-fructofuranuronate [periplasm]. D-fructuronate transport via diffusion (extracellular), encoded by PAGKAEPF_04246 or PAGKAEPF_00440 or PAGKAEPF_00838 or PAGKAEPF_01708.
- aldehydo-L-arabinose [extracellular space] <-> aldehydo-L-arabinose [periplasm]. L-arabinose transport via diffusion (extracellular to periplasm), encoded by PAGKAEPF_04246 or PAGKAEPF_00440 or PAGKAEPF_00838 or PAGKAEPF_01708.
- L-argininium(1+) [extracellular space] <-> L-argininium(1+) [periplasm]. L-arginine transport via diffusion (extracellular to periplasm), encoded by PAGKAEPF_04246 or PAGKAEPF_00440 or PAGKAEPF_00838 or PAGKAEPF_01708.
- L-ascorbic acid [extracellular space] <-> L-ascorbic acid [periplasm]. L-ascorbate transport via diffusion (extracellular to periplasm), encoded by PAGKAEPF_04246 or PAGKAEPF_00440 or PAGKAEPF_00838 or PAGKAEPF_01708.
- D-glycerate [extracellular space] <-> D-glycerate [periplasm]. D-glycerate transport via diffusion (extracellular to periplasm), encoded by PAGKAEPF_04246 or PAGKAEPF_00440 or PAGKAEPF_00838 or PAGKAEPF_01708.
- butyrate [extracellular space] <-> butyrate [periplasm]. Butyrate transport via diffusion (extracellular to periplasm), encoded by PAGKAEPF_04246 or PAGKAEPF_00440 or PAGKAEPF_00838 or PAGKAEPF_01708.
- choline [extracellular space] <-> choline [periplasm]. choline transport via diffusion (extracellular to periplasm), encoded by PAGKAEPF_04246 or PAGKAEPF_00440 or PAGKAEPF_00838 or PAGKAEPF_01708.
- S-methyl-L-methionine [extracellular space] <-> S-methyl-L-methionine [periplasm]. S-methyl-L-methionine transport via diffusion (extracellular to periplasm), encoded by PAGKAEPF_04246 or PAGKAEPF_00440 or PAGKAEPF_00838 or PAGKAEPF_01708.
- iron(3+) [extracellular space] <-> iron(3+) [periplasm]. iron (III) transport via diffusion (extracellular to periplasm), encoded by PAGKAEPF_04246 or PAGKAEPF_00440 or PAGKAEPF_00838 or PAGKAEPF_01708.
- magnesium(2+) [extracellular space] <-> magnesium(2+) [periplasm]. magnesium (Mg+2) transport via diffusion (extracellular to periplasm), encoded by PAGKAEPF_04246 or PAGKAEPF_00440 or PAGKAEPF_00838 or PAGKAEPF_01708.
- zinc(2+) [extracellular space] <-> zinc(2+) [periplasm]. zinc (Zn+2) transport via diffusion (extracellular to periplasm), encoded by PAGKAEPF_04246 or PAGKAEPF_00440 or PAGKAEPF_00838 or PAGKAEPF_01708.
- cadmium(2+) [extracellular space] <-> cadmium(2+) [periplasm]. cadmium (Cd+2) transport via diffusion (extracellular to periplasm), encoded by PAGKAEPF_04246 or PAGKAEPF_00440 or PAGKAEPF_00838 or PAGKAEPF_01708.
- carbon dioxide [extracellular space] <-> carbon dioxide [periplasm]. CO2 transport via diffusion (extracellular to periplasm), encoded by PAGKAEPF_04246 or PAGKAEPF_00440 or PAGKAEPF_00838 or PAGKAEPF_01708.
- (R)-carnitine [extracellular space] <-> (R)-carnitine [periplasm]. L-carnitine transport via diffusion (extracellular to periplasm), encoded by PAGKAEPF_04246 or PAGKAEPF_00440 or PAGKAEPF_00838 or PAGKAEPF_01708.
- cobalt(2+) [extracellular space] <-> cobalt(2+) [periplasm]. cobalt (Co+2) transport via diffusion (extracellular to periplasm), encoded by PAGKAEPF_04246 or PAGKAEPF_00440 or PAGKAEPF_00838 or PAGKAEPF_01708.
- 2'-deoxyinosine [extracellular space] <-> 2'-deoxyinosine [periplasm]. deoxyinosine transport via diffusion (extracellular to periplasm), encoded by PAGKAEPF_04246 or PAGKAEPF_00440 or PAGKAEPF_00838 or PAGKAEPF_01708.
- 2'-deoxyinosine 5'-phosphate(2-) [extracellular space] <-> 2'-deoxyinosine 5'-phosphate(2-) [periplasm]. dIMP transport via diffusion (extracellular to periplasm), encoded by PAGKAEPF_04246 or PAGKAEPF_00440 or PAGKAEPF_00838 or PAGKAEPF_01708.
- dimethyl sulfide [extracellular space] <-> dimethyl sulfide [periplasm]. Dimethyl sulfide transport via diffusion (extracellular to periplasm), encoded by PAGKAEPF_04246 or PAGKAEPF_00440 or PAGKAEPF_00838 or PAGKAEPF_01708.
- cytosine [extracellular space] <-> cytosine [periplasm]. cytosine transport via diffusion (extracellular to periplasm), encoded by PAGKAEPF_04246 or PAGKAEPF_00440 or PAGKAEPF_00838 or PAGKAEPF_01708.
- cyanate [extracellular space] <-> cyanate [periplasm]. Cyanate transport via diffusion (extracellular to periplasm), encoded by PAGKAEPF_01708 or PAGKAEPF_04246 or PAGKAEPF_00440 or PAGKAEPF_00838.
- mercury(2+) [extracellular space] <-> mercury(2+) [periplasm]. mercury (Hg+2) transport via diffusion (extracellular to periplasm), encoded by PAGKAEPF_04246 or PAGKAEPF_00440 or PAGKAEPF_00838 or PAGKAEPF_01708.
- xanthosine [extracellular space] <-> xanthosine [periplasm]. xanthosine transport via diffusion (extracellular to periplasm), encoded by PAGKAEPF_04246 or PAGKAEPF_00440 or PAGKAEPF_00838 or PAGKAEPF_01708.
- L-cysteine zwitterion [extracellular space] <-> L-cysteine zwitterion [periplasm]. L-cysteine transport via diffusion (extracellular to periplasm), encoded by PAGKAEPF_04246 or PAGKAEPF_00440 or PAGKAEPF_00838 or PAGKAEPF_01708.
- cytidine [extracellular space] <-> cytidine [periplasm]. cytidine transport via diffusion (extracellular to periplasm), encoded by PAGKAEPF_04246 or PAGKAEPF_00440 or PAGKAEPF_00838 or PAGKAEPF_01708.
- dihydroxyacetone [extracellular space] <-> dihydroxyacetone [periplasm]. Dihydroxyacetone transport via diffusion (extracellular to periplasm), encoded by PAGKAEPF_04246 or PAGKAEPF_00440 or PAGKAEPF_00838 or PAGKAEPF_01708.
- ethanol [extracellular space] <-> ethanol [periplasm]. ethanol transport via diffusion (extracellular to periplasm), encoded by PAGKAEPF_04246 or PAGKAEPF_00440 or PAGKAEPF_00838 or PAGKAEPF_01708.
- decanoate [extracellular space] <-> decanoate [periplasm]. Decanoate transport via diffusion (extracellular to periplasm), encoded by PAGKAEPF_04246 or PAGKAEPF_00440 or PAGKAEPF_00838 or PAGKAEPF_01708.
- acetoacetate [extracellular space] <-> acetoacetate [periplasm]. acetoacetate transport via diffusion (extracellular to periplasm), encoded by PAGKAEPF_04246 or PAGKAEPF_00440 or PAGKAEPF_00838 or PAGKAEPF_01708.
- 2'-deoxyguanosine [extracellular space] <-> 2'-deoxyguanosine [periplasm]. deoxyguanosine transport via diffusion (extracellular to periplasm), encoded by PAGKAEPF_04246 or PAGKAEPF_00440 or PAGKAEPF_00838 or PAGKAEPF_01708.
- hydrogen sulfide [extracellular space] <-> hydrogen sulfide [periplasm]. h2s transport via diffusion (extracellular to periplasm), encoded by PAGKAEPF_00838 or PAGKAEPF_01708 or PAGKAEPF_04246 or PAGKAEPF_00440.
- tyraminium [extracellular space] <-> tyraminium [periplasm]. tyramine transport via diffusion (extracellular to periplasm), encoded by PAGKAEPF_04246 or PAGKAEPF_00440 or PAGKAEPF_00838 or PAGKAEPF_01708.
- cytidine 5'-monophosphate(2-) [extracellular space] <-> cytidine 5'-monophosphate(2-) [periplasm]. CMP transport via diffusion (extracellular to periplasm), encoded by PAGKAEPF_04246 or PAGKAEPF_00440 or PAGKAEPF_00838 or PAGKAEPF_01708.
- dUMP(2-) [extracellular space] <-> dUMP(2-) [periplasm]. dUMP transport via diffusion (extracellular to periplasm), encoded by PAGKAEPF_04246 or PAGKAEPF_00440 or PAGKAEPF_00838 or PAGKAEPF_01708.
- 5'-xanthylate(2-) [extracellular space] <-> 5'-xanthylate(2-) [periplasm]. XMP transport via diffusion (extracellular to periplasm), encoded by PAGKAEPF_04246 or PAGKAEPF_00440 or PAGKAEPF_00838 or PAGKAEPF_01708.
- formaldehyde [extracellular space] <-> formaldehyde [periplasm]. formaldehyde transport via diffusion (extracellular to periplasm), encoded by PAGKAEPF_04246 or PAGKAEPF_00440 or PAGKAEPF_00838 or PAGKAEPF_01708.
- copper(2+) [extracellular space] <-> copper(2+) [periplasm]. copper (Cu+2) transport via diffusion (extracellular to periplasm), encoded by PAGKAEPF_00838 or PAGKAEPF_01708 or PAGKAEPF_04246 or PAGKAEPF_00440.
- chloride [extracellular space] <-> chloride [periplasm]. chloride (Cl-1) transport via diffusion (extracellular to periplasm), encoded by PAGKAEPF_04246 or PAGKAEPF_00440 or PAGKAEPF_00838 or PAGKAEPF_01708.
- D-cysteine zwitterion [extracellular space] <-> D-cysteine zwitterion [periplasm]. D-cysteine transport via diffusion (extracellular to periplasm), encoded by PAGKAEPF_04246 or PAGKAEPF_00440 or PAGKAEPF_00838 or PAGKAEPF_01708.
- guanosine 5'-monophosphate(2-) [extracellular space] <-> guanosine 5'-monophosphate(2-) [periplasm]. GMP transport via diffusion (extracellular to periplasm), encoded by PAGKAEPF_01708 or PAGKAEPF_04246 or PAGKAEPF_00440 or PAGKAEPF_00838.
- IMP(2-) [extracellular space] <-> IMP(2-) [periplasm]. IMP transport via diffusion (extracellular to periplasm), encoded by PAGKAEPF_04246 or PAGKAEPF_00440 or PAGKAEPF_00838 or PAGKAEPF_01708.
- 1-(sn-glycero-3-O-phosphonato)-1D-myo-inositol [extracellular space] <-> 1-(sn-glycero-3-O-phosphonato)-1D-myo-inositol [periplasm]. glycero-3-phospho-1-inositol transport via diffusion (extracellular to periplasm), encoded by PAGKAEPF_04246 or PAGKAEPF_00440 or PAGKAEPF_00838 or PAGKAEPF_01708.
- sn-glycero-3-phosphoglycerol(1-) [extracellular space] <-> sn-glycero-3-phosphoglycerol(1-) [periplasm]. glycerophoglycerol transport via diffusion (extracellular to periplasm), encoded by PAGKAEPF_04246 or PAGKAEPF_00440 or PAGKAEPF_00838 or PAGKAEPF_01708.
- glycerophosphatidylethanolamine [extracellular space] <-> glycerophosphatidylethanolamine [periplasm]. glycero-3-phosphoethanolamine transport via diffusion (extracellular to periplasm), encoded by PAGKAEPF_00440 or PAGKAEPF_00838 or PAGKAEPF_01708 or PAGKAEPF_04246.
- choline alfoscerate [extracellular space] <-> choline alfoscerate [periplasm]. glycero-3-phosphocholine transport via diffusion (extracellular to periplasm), encoded by PAGKAEPF_04246 or PAGKAEPF_00440 or PAGKAEPF_00838 or PAGKAEPF_01708.
- uridine 5'-monophosphate(2-) [extracellular space] <-> uridine 5'-monophosphate(2-) [periplasm]. UMP transport via diffusion (extracellular to periplasm), encoded by PAGKAEPF_00440 or PAGKAEPF_00838 or PAGKAEPF_01708 or PAGKAEPF_04246.
- D-glucopyranose 1-phosphate(2-) [extracellular space] <-> D-glucopyranose 1-phosphate(2-) [periplasm]. D-glucose 1-phosphate transport via diffusion, encoded by PAGKAEPF_04246 or PAGKAEPF_00440 or PAGKAEPF_00838 or PAGKAEPF_01708.
- shikimate [extracellular space] <-> shikimate [periplasm]. shikimate transport via diffusion (extracellular to periplasm), encoded by PAGKAEPF_04246 or PAGKAEPF_00440 or PAGKAEPF_00838 or PAGKAEPF_01708.
- manganese(2+) [extracellular space] <-> manganese(2+) [periplasm]. Manganese (Mn+2) transport via diffusion (extracellular to periplasm), encoded by PAGKAEPF_04246 or PAGKAEPF_00440 or PAGKAEPF_00838 or PAGKAEPF_01708.
- alpha-D-galactose 1-phosphate(2-) [extracellular space] <-> alpha-D-galactose 1-phosphate(2-) [periplasm]. D-galactose 1-phosphate transport via diffusion (extracellular to periplasm), encoded by PAGKAEPF_04246 or PAGKAEPF_00440 or PAGKAEPF_00838 or PAGKAEPF_01708.
- superoxide [extracellular space] <-> superoxide [periplasm]. superoxide anion transport via diffusion (extracellular to periplasm), encoded by PAGKAEPF_00838 or PAGKAEPF_01708 or PAGKAEPF_04246 or PAGKAEPF_00440.
- L-homoserine [extracellular space] <-> L-homoserine [periplasm]. L-homoserine transport via diffusion (extracellular to periplasm), encoded by PAGKAEPF_04246 or PAGKAEPF_00440 or PAGKAEPF_00838 or PAGKAEPF_01708.
- sulfur dioxide [extracellular space] <-> sulfur dioxide [periplasm]. SO2 transport via diffusion (extracellular to periplasm), encoded by PAGKAEPF_04246 or PAGKAEPF_00440 or PAGKAEPF_00838 or PAGKAEPF_01708.
- 2'-deoxyadenosine 5'-monophosphate(2-) [extracellular space] <-> 2'-deoxyadenosine 5'-monophosphate(2-) [periplasm]. dAMP transport via diffusion (extracellular to periplasm), encoded by PAGKAEPF_04246 or PAGKAEPF_00440 or PAGKAEPF_00838 or PAGKAEPF_01708.
- 2'-deoxycytosine 5'-monophosphate(2-) [extracellular space] <-> 2'-deoxycytosine 5'-monophosphate(2-) [periplasm]. dCMP transport via diffusion (extracellular to periplasm), encoded by PAGKAEPF_04246 or PAGKAEPF_00440 or PAGKAEPF_00838 or PAGKAEPF_01708.
- 2'-deoxyguanosine 5'-monophosphate(2-) [extracellular space] <-> 2'-deoxyguanosine 5'-monophosphate(2-) [periplasm]. dGMP transport via diffusion (extracellular to periplasm), encoded by PAGKAEPF_04246 or PAGKAEPF_00440 or PAGKAEPF_00838 or PAGKAEPF_01708.
- dTMP(2-) [extracellular space] <-> dTMP(2-) [periplasm]. dTMP transport via diffusion (extracellular to periplasm), encoded by PAGKAEPF_04246 or PAGKAEPF_00440 or PAGKAEPF_00838 or PAGKAEPF_01708.
- O-acetyl-L-serine [extracellular space] <-> O-acetyl-L-serine [periplasm]. O-Acetyl-L-serine transport via diffusion (extracellular to periplasm), encoded by PAGKAEPF_00838 or PAGKAEPF_01708 or PAGKAEPF_04246 or PAGKAEPF_00440.
- D-alanyl-D-alanine zwitterion [extracellular space] <-> D-alanyl-D-alanine zwitterion [periplasm]. D-alanyl-D-alanine (DalaDala) transport via diffusion (extracellular to periplasm), encoded by PAGKAEPF_04246 or PAGKAEPF_00440 or PAGKAEPF_00838 or PAGKAEPF_01708.
- (S)-malate(2-) [extracellular space] <-> (S)-malate(2-) [periplasm]. Malate transport via diffusion (extracellular to periplasm), encoded by PAGKAEPF_04246 or PAGKAEPF_00440 or PAGKAEPF_00838 or PAGKAEPF_01708.
- nitrate [extracellular space] <-> nitrate [periplasm]. nitrate transport via diffusion (extracellular to periplasm), encoded by PAGKAEPF_00838 or PAGKAEPF_04246 or PAGKAEPF_00440 or PAGKAEPF_01708.
- D-ribofuranose [extracellular space] <-> D-ribofuranose [periplasm]. ribose transport via diffusion (extracellular to periplasm), encoded by PAGKAEPF_04246 or PAGKAEPF_00440 or PAGKAEPF_00838 or PAGKAEPF_01708.
- thiamine(1+) [extracellular space] <-> thiamine(1+) [periplasm]. Thiamine transport via diffusion (extracellular to periplasm), encoded by PAGKAEPF_04246 or PAGKAEPF_00440 or PAGKAEPF_00838 or PAGKAEPF_01708.
- L-xylulose [extracellular space] <-> L-xylulose [periplasm]. L-xylulose transport via diffusion (extracellular to periplasm), encoded by PAGKAEPF_04246 or PAGKAEPF_00440 or PAGKAEPF_00838 or PAGKAEPF_01708.
- aldehydo-D-allose [extracellular space] <-> aldehydo-D-allose [periplasm]. Allose transport via diffusion (extracellular to periplasm), encoded by PAGKAEPF_00440 or PAGKAEPF_04246 or PAGKAEPF_00838 or PAGKAEPF_01708.
- 3,4-dihydroxyphenylacetaldehyde [extracellular space] <-> 3,4-dihydroxyphenylacetaldehyde [periplasm]. dihydroxyphenylacetaldehyde transport via diffusion (extracellular to periplasm), encoded by PAGKAEPF_04246 or PAGKAEPF_00440 or PAGKAEPF_00838 or PAGKAEPF_01708.
- L-proline [extracellular space] <-> L-proline [periplasm]. L-proline transport via diffusion (extracellular to periplasm), encoded by PAGKAEPF_00838 or PAGKAEPF_01708 or PAGKAEPF_04246 or PAGKAEPF_00440.
- guanosine [extracellular space] <-> guanosine [periplasm]. guanosine transport via diffusion (extracellular to periplasm), encoded by PAGKAEPF_04246 or PAGKAEPF_00440 or PAGKAEPF_00838 or PAGKAEPF_01708.
- D-glucitol [extracellular space] <-> D-glucitol [periplasm]. D-sorbitol transport via diffusion (extracellular to periplasm), encoded by PAGKAEPF_04246 or PAGKAEPF_00440 or PAGKAEPF_00838 or PAGKAEPF_01708.
- formate [extracellular space] <-> formate [periplasm]. formate transport via diffusion (extracellular to periplasm), encoded by PAGKAEPF_04246 or PAGKAEPF_00440 or PAGKAEPF_00838 or PAGKAEPF_01708.
- 2-oxoglutarate(2-) [extracellular space] <-> 2-oxoglutarate(2-) [periplasm]. alpha-ketoglutarate transport via diffusion (extracellular to periplasm), encoded by PAGKAEPF_04246 or PAGKAEPF_00440 or PAGKAEPF_00838 or PAGKAEPF_01708.
- 1-(5-hydroxy-2-oxo-2,3-dihydroimidazol-4-yl)urea [extracellular space] <-> 1-(5-hydroxy-2-oxo-2,3-dihydroimidazol-4-yl)urea [periplasm]. allantoin transport via diffusion (extracellular to periplasm), encoded by PAGKAEPF_04246 or PAGKAEPF_00440 or PAGKAEPF_00838 or PAGKAEPF_01708.
- L-asparagine [extracellular space] <-> L-asparagine [periplasm]. L-asparagine transport via diffusion (extracellular to periplasm), encoded by PAGKAEPF_04246 or PAGKAEPF_00440 or PAGKAEPF_00838 or PAGKAEPF_01708.
- propanal [extracellular space] <-> propanal [periplasm]. propanal transport via diffusion (extracellular to periplasm), encoded by PAGKAEPF_04246 or PAGKAEPF_00440 or PAGKAEPF_00838 or PAGKAEPF_01708.
- calcium(2+) [extracellular space] <-> calcium(2+) [periplasm]. calcium (Ca+2) transport via diffusion (extracellular to periplasm) (EC 3.6.3.8), encoded by PAGKAEPF_04246 or PAGKAEPF_00440 or PAGKAEPF_00838 or PAGKAEPF_01708.
- copper(1+) [extracellular space] <-> copper(1+) [periplasm]. copper (Cu+1) transport via diffusion (extracellular to periplasm), encoded by PAGKAEPF_04246 or PAGKAEPF_00440 or PAGKAEPF_00838 or PAGKAEPF_01708.
- (R)-propane-1,2-diol [extracellular space] <-> (R)-propane-1,2-diol [periplasm]. (R)-Propane-1,2-diol transport via diffusion (extracellular to periplasm), encoded by PAGKAEPF_04246 or PAGKAEPF_00440 or PAGKAEPF_00838 or PAGKAEPF_01708.
- L-prolinylglycine zwitterion [extracellular space] <-> L-prolinylglycine zwitterion [periplasm]. L-Prolinylglycine transport via diffusion (extracellular to periplasm), encoded by PAGKAEPF_04246 or PAGKAEPF_00440 or PAGKAEPF_00838 or PAGKAEPF_01708.
- beta-D-fructofuranose 6-phosphate(2-) [extracellular space] <-> beta-D-fructofuranose 6-phosphate(2-) [periplasm]. fructose 6-phosphate transport via diffusion (extracellular to periplasm), encoded by PAGKAEPF_04246 or PAGKAEPF_00440 or PAGKAEPF_00838 or PAGKAEPF_01708.
- alpha-D-glucosamine 6-phosphate(1-) [extracellular space] <-> alpha-D-glucosamine 6-phosphate(1-) [periplasm]. D-glucosamine 6-phosphate transport via diffusion (extracellular to periplasm), encoded by PAGKAEPF_04246 or PAGKAEPF_00440 or PAGKAEPF_00838 or PAGKAEPF_01708.
- L-cysteinylglycine zwitterion [extracellular space] <-> L-cysteinylglycine zwitterion [periplasm]. L-Cysteinylglycine transport via diffusion (extracellular to periplasm), encoded by PAGKAEPF_04246 or PAGKAEPF_00440 or PAGKAEPF_00838 or PAGKAEPF_01708.
- glutathione disulfide(2-) [extracellular space] <-> glutathione disulfide(2-) [periplasm]. glutathione (ox) transport via diffusion (extracellular to periplasm), encoded by PAGKAEPF_04246 or PAGKAEPF_00440 or PAGKAEPF_00838 or PAGKAEPF_01708.
- glutathionate(1-) [extracellular space] <-> glutathionate(1-) [periplasm]. glutathione transport via diffusion (extracellular to periplasm), encoded by PAGKAEPF_04246 or PAGKAEPF_00440 or PAGKAEPF_00838 or PAGKAEPF_01708.
- L-galactonate [extracellular space] <-> L-galactonate [periplasm]. L-galactonate transport via diffusion (extracellular to periplasm), encoded by PAGKAEPF_01708 or PAGKAEPF_00838 or PAGKAEPF_00440 or PAGKAEPF_04246.
- (R)-malate(2-) [extracellular space] <-> (R)-malate(2-) [periplasm]. D-Malate transport via diffusion (extracellular to periplasm), encoded by PAGKAEPF_00838 or PAGKAEPF_01708 or PAGKAEPF_04246 or PAGKAEPF_00440.
- orotate [extracellular space] <-> orotate [periplasm]. Orotate transport via diffusion (extracellular to periplasm), encoded by PAGKAEPF_00838 or PAGKAEPF_00440 or PAGKAEPF_01708 or PAGKAEPF_04246.
- 5-dehydro-D-gluconate [extracellular space] <-> 5-dehydro-D-gluconate [periplasm]. 5-Dehydro-D-gluconate transport via diffusion (extracellular to periplasm), encoded by PAGKAEPF_00838 or PAGKAEPF_04246 or PAGKAEPF_00440 or PAGKAEPF_01708.
- tungstate [extracellular space] <-> tungstate [periplasm]. tungstate transport via diffusion (extracellular to periplasm), encoded by PAGKAEPF_00440 or PAGKAEPF_01708 or PAGKAEPF_00838 or PAGKAEPF_04246.
- S-methyl-5-thio-D-ribofuranose [extracellular space] <-> S-methyl-5-thio-D-ribofuranose [periplasm]. 5-Methylthio-D-ribose transport via proton diffusion (extracellular to periplasm), encoded by PAGKAEPF_00838 or PAGKAEPF_00440 or PAGKAEPF_01708 or PAGKAEPF_04246.
- propionate [extracellular space] <-> propionate [periplasm]. propionate transport via diffusion, encoded by PAGKAEPF_04246 or PAGKAEPF_00838 or PAGKAEPF_00440 or PAGKAEPF_01708.
- psicosyllysine(1+) [extracellular space] <-> psicosyllysine(1+) [periplasm]. psicoselysine transporter via diffusion (extracellular), encoded by PAGKAEPF_00440 or PAGKAEPF_01708 or PAGKAEPF_00838 or PAGKAEPF_04246.
- thymine [extracellular space] <-> thymine [periplasm]. thymine transport via diffusion (extracellular to periplasm), encoded by PAGKAEPF_04246 or PAGKAEPF_00838 or PAGKAEPF_01708 or PAGKAEPF_00440.
- L-alanyl-D-glutamate(1-) [extracellular space] <-> L-alanyl-D-glutamate(1-) [periplasm]. L-alanyl-D-glutamate transport via diffusion (extracellular to periplasm), encoded by PAGKAEPF_01708 or PAGKAEPF_00838 or PAGKAEPF_04246 or PAGKAEPF_00440.
- 3-hydroxypropionate [extracellular space] <-> 3-hydroxypropionate [periplasm]. 3-hydroxypropionate transport via diffusion (extracellular to periplasm), encoded by PAGKAEPF_00838 or PAGKAEPF_00440 or PAGKAEPF_01708 or PAGKAEPF_04246.
- minocycline zwitterion [extracellular space] <-> minocycline zwitterion [periplasm]. Minocycline transport via diffusion (extracellular to periplasm), encoded by PAGKAEPF_00838 or PAGKAEPF_04246 or PAGKAEPF_00440 or PAGKAEPF_01708.
- doxorubicin [extracellular space] <-> doxorubicin [periplasm]. Doxorubicin transport via diffusion (extracellular to periplasm), encoded by PAGKAEPF_00440 or PAGKAEPF_01708 or PAGKAEPF_00838 or PAGKAEPF_04246.
- selenate [extracellular space] <-> selenate [periplasm]. selenate transport via diffusion (extracellular to periplasm), encoded by PAGKAEPF_00838 or PAGKAEPF_00440 or PAGKAEPF_01708 or PAGKAEPF_04246.
- methanol [extracellular space] <-> methanol [periplasm]. Methanol transport via diffusion (extracellular to periplasm), encoded by PAGKAEPF_00440 or PAGKAEPF_00838 or PAGKAEPF_01708 or PAGKAEPF_04246.
- tetracycline zwitterion [extracellular space] <-> tetracycline zwitterion [periplasm]. Tetracycline transport via diffusion (extracellular to periplasm), encoded by PAGKAEPF_00440 or PAGKAEPF_04246 or PAGKAEPF_00838 or PAGKAEPF_01708.
- chloramphenicol [extracellular space] <-> chloramphenicol [periplasm]. Chloramphenicol transport via diffusion (extracellular to periplasm), encoded by PAGKAEPF_01708 or PAGKAEPF_00440 or PAGKAEPF_00838 or PAGKAEPF_04246.
- L-alanyl-L-glutamate(1-) [extracellular space] <-> L-alanyl-L-glutamate(1-) [periplasm]. L-alanyl-L-glutamate transport via diffusion (extracellular to periplasm), encoded by PAGKAEPF_00838 or PAGKAEPF_04246 or PAGKAEPF_00440 or PAGKAEPF_01708.
- selenite(2-) [extracellular space] <-> selenite(2-) [periplasm]. selenite transport via diffusion (extracellular to periplasm), encoded by PAGKAEPF_00838 or PAGKAEPF_00440 or PAGKAEPF_01708 or PAGKAEPF_04246.
- D-tartrate(2-) [extracellular space] <-> D-tartrate(2-) [periplasm]. D-tartrate transport via diffusion (extracellular to periplasm), encoded by PAGKAEPF_00838 or PAGKAEPF_01708 or PAGKAEPF_04246 or PAGKAEPF_00440.
- biotinate [extracellular space] <-> biotinate [periplasm]. Biotin transport via diffusion (extracellular to periplasm), encoded by PAGKAEPF_01708 or PAGKAEPF_00838 or PAGKAEPF_04246 or PAGKAEPF_00440.
- hydroquinone O-beta-D-glucopyranoside [extracellular space] -> hydroquinone O-beta-D-glucopyranoside [periplasm]. arbutin transport via diffusion (extracellular to periplasm), encoded by PAGKAEPF_01708 or PAGKAEPF_00440 or PAGKAEPF_00838 or PAGKAEPF_04246.
- pyridoxal [extracellular space] <-> pyridoxal [periplasm]. pyridoxal transport via diffusion (extracellular), encoded by PAGKAEPF_01708 or PAGKAEPF_00440 or PAGKAEPF_00838 or PAGKAEPF_04246.
- pyridoxine [extracellular space] <-> pyridoxine [periplasm]. pyridoxine transport via diffusion (extracellular), encoded by PAGKAEPF_01708 or PAGKAEPF_00440 or PAGKAEPF_00838 or PAGKAEPF_04246.
- D-xylonate [extracellular space] <-> D-xylonate [periplasm]. D-xylonate transport via diffusion (extracellular), encoded by PAGKAEPF_00838 or PAGKAEPF_00440 or PAGKAEPF_01708.
- pyridoxaminium(1+) [extracellular space] <-> pyridoxaminium(1+) [periplasm]. pyridoxamine transport via diffusion (extracellular), encoded by PAGKAEPF_01708 or PAGKAEPF_00440 or PAGKAEPF_00838 or PAGKAEPF_04246.
- pseudouridine [extracellular space] <-> pseudouridine [periplasm]. Pseudouridine transport via diffusion (extracellular to periplasm), encoded by PAGKAEPF_00440 or PAGKAEPF_00838 or PAGKAEPF_01708 or PAGKAEPF_04246.
- N,N'-diacetylchitobiose [extracellular space] <-> N,N'-diacetylchitobiose [periplasm]. chitobiose transport via diffusion (extracellular to periplasm), encoded by PAGKAEPF_01708 or PAGKAEPF_00440 or PAGKAEPF_00838 or PAGKAEPF_04246 or PAGKAEPF_04609.
- (S)-carnitine [extracellular space] <-> (S)-carnitine [periplasm]. D-carnitine transport via diffusion (extracellular to periplasm), encoded by PAGKAEPF_00838 or PAGKAEPF_01708 or PAGKAEPF_04246 or PAGKAEPF_00440.
- cellobiose [extracellular space] <-> cellobiose [periplasm]. Cellobiose transport via diffusion (extracellular to periplasm), encoded by PAGKAEPF_04246 or PAGKAEPF_00838 or PAGKAEPF_00440 or PAGKAEPF_01708.
- 7H-purine-2,6,8-triol [extracellular space] <-> 7H-purine-2,6,8-triol [periplasm]. uric acid transport, encoded by PAGKAEPF_01708 or PAGKAEPF_04246 or PAGKAEPF_00440 or PAGKAEPF_00838.
- fluoride [periplasm] <-> fluoride [extracellular space]. Fluoride transport via diffusion, encoded by PAGKAEPF_04246 or PAGKAEPF_00440 or PAGKAEPF_01708 or PAGKAEPF_00838.
- L-cystine [extracellular space] <-> L-cystine [periplasm]. L cystine transport via diffusion extracellular to periplasm, encoded by PAGKAEPF_00440 or PAGKAEPF_04246 or PAGKAEPF_00838 or PAGKAEPF_01708.
- (-)-quinic acid [extracellular space] <-> (-)-quinic acid [periplasm]. Quinate transport via diffusion (extracellular to periplasm), encoded by PAGKAEPF_01708 or PAGKAEPF_00838 or PAGKAEPF_04246 or PAGKAEPF_00440.